One subsystem of . (ModelSEED/MicrobiomeNotebooks), a genome-scale metabolic model of Hungatella hathewayi DSM 13479: 17 reactions and 22 genes.
The model file names no subsystems; reactions are grouped by the subsystem or pathway that their identifiers have in BiGG, VMH, KEGG or MetaCyc, so a group may be only a fragment of its pathway.

1. Protein-N(pai)-phosphohistidine:sugar N(pai)-phosphotransferase, EC 2.7.1.69
   L-Sorbose + Protein N-pros-phosphohistidine <-> L-Sorbose 1P + Protein histidine  (cytosol)
   Genes: AJJCMD_02270 or AJJCMD_02405

2. ATP:D-fructose-1-phosphate 6-phosphotransferase, EC 2.7.1.56
   ATP + D-fructose-1-phosphate -> ADP + H+ + D-fructose-1,6-bisphosphate  (cytosol)
   Genes: AJJCMD_12100 and AJJCMD_16110

3. D-allulose-6-phosphate 3-epimerase, EC 5.1.3.-
   Allulose 6-phosphate <-> H+ + D-fructose-6-phosphate  (cytosol)
   Genes: AJJCMD_13190

4. D-Fructose 1-phosphate D-glyceraldehyde-3-phosphate-lyase, EC 4.1.2.13
   D-fructose-1-phosphate <-> Glycerone-phosphate + D-Glyceraldehyde  (cytosol)
   Genes: AJJCMD_03890 or AJJCMD_16115 or AJJCMD_22145 or AJJCMD_22265 or AJJCMD_28425

5. L-Fuculose-1-phosphate lactaldehyde-lyase, EC 4.1.2.17
   L-Fuculose1-phosphate <-> Glycerone-phosphate + L-Lactaldehyde  (cytosol)
   Genes: AJJCMD_13455

6. L-Rhamnulose-1-phosphate lactaldehyde-lyase, EC 4.1.2.19
   L-Rhamnulose 1-phosphate <-> Glycerone-phosphate + L-Lactaldehyde  (cytosol)
   Genes: AJJCMD_07810

7. D-Glucitol:NAD+ 2-oxidoreductase, EC 1.1.1.124, 1.1.1.138, 1.1.1.14
   NAD + Sorbitol <-> NADH + H+ + D-Fructose  (cytosol)
   Genes: AJJCMD_07545 or AJJCMD_17105

8. L-fucose aldose-ketose-isomerase, EC 5.3.1.25, 5.3.1.3
   L-Fucose <-> L-Fuculose  (cytosol)
   Genes: AJJCMD_13445

9. ATP:L-fuculose 1-phosphotransferase, EC 2.7.1.51
   ATP + L-Fuculose -> ADP + H+ + L-Fuculose1-phosphate  (cytosol)
   Genes: AJJCMD_13450

10. L-Rhamnose ketol-isomerase, EC 5.3.1.14
   L-Rhamnose <-> L-Rhamnulose  (cytosol)
   Genes: AJJCMD_07805

11. ATP:L-rhamnulose 1-phosphotransferase, EC 2.7.1.5
   ATP + L-Rhamnulose -> ADP + H+ + L-Rhamnulose 1-phosphate  (cytosol)
   Genes: AJJCMD_07795 or AJJCMD_13450

12. L-Rhamnose ketol-isomerase, EC 5.3.1.14
   beta-L-Rhamnose <-> L-Rhamnulose  (cytosol)
   Genes: AJJCMD_07805

13. L-Rhamnose ketol-isomerase, EC 5.3.1.14
   alpha-L-Rhamnose <-> L-Rhamnulose  (cytosol)
   Genes: AJJCMD_07805

14. D-Mannose 6-phosphate 1,6-phosphomutase, EC 5.4.2.8
   D-mannose-6-phosphate <-> D-Mannose1-phosphate  (cytosol)
   Genes: AJJCMD_04040

15. GTP:alpha-D-mannose-1-phosphate guanylyltransferase, EC 2.7.7.13
   GTP + D-Mannose1-phosphate -> PPi + GDP-mannose  (cytosol)
   Genes: AJJCMD_04020

16. GDP-mannose 4,6-hydro-lyase (GDP-4-dehydro-6-deoxy-D-mannose-forming), EC 4.2.1.47
   GDP-mannose -> H2O + GDP-4-dehydro-D-rhamnose  (cytosol)
   Genes: AJJCMD_04025 or AJJCMD_04030

17. GDP:D-mannose-1-phosphate guanylyltransferase, EC 2.7.7.22
   GDP + D-Mannose1-phosphate -> Phosphate + GDP-mannose  (cytosol)
   Genes: AJJCMD_04020

Genes: AJJCMD_04025, AJJCMD_04030, AJJCMD_13450, AJJCMD_04020, AJJCMD_02270, AJJCMD_02405, AJJCMD_12100, AJJCMD_16110, AJJCMD_13190, AJJCMD_13455, AJJCMD_07795, AJJCMD_03890, AJJCMD_16115, AJJCMD_22145, AJJCMD_22265, AJJCMD_28425, AJJCMD_07545, AJJCMD_17105, AJJCMD_13445, AJJCMD_07805, AJJCMD_07810, AJJCMD_04040

Subsystem: Fructose and mannose metabolism